A KEGG organism pathway
Organism: Streptomyces sp. CMC78 (Prokaryotes > Bacteria > Actinomycetota > Streptomyces)
The steps and any description are KEGG's general ones. This genome's genes are matched to them by orthology.
Only part of this genome's gene assignments is listed here.

Genes
  SCMC78_19800: MraY family glycosyltransferase [K02851; EC 2.7.8.33, 2.7.8.35]

This pathway is O-Antigen repeat unit biosynthesis - Streptomyces sp. CMC78.
KEGG pathway stcm00542
Class: Metabolism > Glycan biosynthesis and metabolism

O-antigen is a repetitive glycan polymer synthesized as the most variable part in the lipopolysaccharide (LPS) biosynthesis (map00541). Structural diversity of O-antigen repeat units results from genetic diversity as summarized here for completely sequenced Escherichia coli genomes, many of which are for pathogenic strains.
